One subsystem of Burkholderia xenovorans LB400 SEED model (ModelSEED/ProjectNotebooks), a genome-scale metabolic model of Paraburkholderia xenovorans LB400: 14 reactions and 15 genes.

- H2O + ADPribose → AMP + ribose-5-phosphate in the cytosol. ADPribose ribophosphohydrolase (EC 3.6.1.13), encoded by peg.28.
- O2 + L-Aspartate → H2O2 + H+ + Iminoaspartate in the cytosol. L-aspartate oxidase (EC 1.4.3.16), encoded by peg.5047.
- Glycerone-phosphate + Iminoaspartate → 2 H2O + Phosphate + H+ + Quinolinate in the cytosol. quinolinate synthase (EC 2.5.1.72), encoded by peg.5049.
- 2 H+ + PRPP + Quinolinate → CO2 + PPi + Nicotinate ribonucleotide in the cytosol. Nicotinate-nucleotide:pyrophosphate phosphoribosyltransferase (EC 2.4.2.19), encoded by peg.5048.
- ATP + Nicotinate ribonucleotide ⇌ PPi + Deamido-NAD in the cytosol. ATP:nicotinamide-nucleotide adenylyltransferase (EC 2.7.7.1), encoded by peg.90.
- ATP + NH3 + Deamido-NAD → NAD + PPi + AMP in the cytosol. Deamino-NAD+:ammonia ligase (AMP-forming) (EC 6.3.1.5), encoded by (peg.228) or (peg.2968) or (peg.4437).
- H2O + ATP + L-Glutamine + Deamido-NAD → NAD + PPi + AMP + L-Glutamate in the cytosol. Deamido-NAD+:L-glutamine amido-ligase (AMP-forming) (EC 6.3.5.1), encoded by peg.228.
- PPi + Nicotinate ribonucleotide ⇌ H+ + PRPP + Niacin in the cytosol. Nicotinate D-ribonucleotide:pyrophosphate phosphoribosyltransferase (EC 2.4.2.11), encoded by peg.2863.
- PPi + Nicotinamide ribonucleotide ⇌ H+ + PRPP + Nicotinamide in the cytosol. Nicotinamide-nucleotide:pyrophosphate (EC 2.4.2.12), encoded by peg.1292.
- ATP + NAD ⇌ NADP + ADP in the cytosol. ATP:NAD+ 2'-phosphotransferase (EC 2.7.1.23), encoded by peg.7451.
- O2 + L-Tryptophan → N-Formylkynurenine in the cytosol. L-tryptophan:oxygen 2,3-oxidoreductase (decyclizing) (EC 1.13.11.11), encoded by peg.5129.
- H2O + N-Formylkynurenine ⇌ Formate + H+ + L-Kynurenine in the cytosol. N-Formyl-L-kynurenine amidohydrolase (EC 3.5.1.9), encoded by peg.5127.
- NADPH + O2 + H+ + L-Kynurenine → H2O + NADP + 3-Hydroxy-L-kynurenine in the cytosol. L-Kynurenine,NADPH:oxygen oxidoreductase (3-hydroxylating) (EC 1.14.13.9), encoded by peg.6777.
- H2O + 3-Hydroxy-L-kynurenine → L-Alanine + H+ + 3-Hydroxyanthranilate in the cytosol. 3-Hydroxy-L-kynurenine hydrolase (EC 3.7.1.3), encoded by peg.5128.

Subsystem: NAD and NADP cofactor biosynthesis global